One carbon pool by folate in Saccharomyces cerevisiae S288C
Subsystem of Model Exported from COBRA Toolbox (hongzhonglu/yeast_GEM_multi_omics_analysis), a genome-scale metabolic model of Saccharomyces cerevisiae S288C. It holds 6 reactions and 8 genes.

reaction | equation | compartment | EC | gene rule | PMID
r_0080: 5,10-methylenetetrahydrofolate reductase (NADPH) | 5,10-methylenetetrahydrofolate + H+ + NADPH => 5-methyltetrahydrofolate + NADP(+) | cytoplasm | - | MET13 or MET12 | -
r_0732: methylenetetrahydrofolate dehydrogenase (NADP) | 5,10-methylenetetrahydrofolate + NADP(+) <=> 5,10-methenyl-THF + NADPH | cytoplasm | - | ADE3 | -
r_0725: methenyltetrahydrofolate cyclohydrolase | 5,10-methenyl-THF + H2O <=> 10-formyl-THF + H+ | cytoplasm | - | ADE3 | -
r_0446: formate-tetrahydrofolate ligase | ATP + formate + THF <=> 10-formyl-THF + ADP + phosphate | cytoplasm | - | ADE3 | -
r_0731: methylenetetrahydrofolate dehydrogenase (NAD) | 5,10-methylenetetrahydrofolate + NAD => 5,10-methenyl-THF + NADH | cytoplasm | - | MTD1 | -
r_1030: tetrahydrofolate aminomethyltransferase | 5,10-methenyl-THF + H2O => 5-formyltetrahydrofolic acid + H+ | cytoplasm | - | GCV3 and GCV1 and LPD1 and GCV2 | -

Genes: MET13, MET12, ADE3, MTD1, GCV3, GCV1, LPD1, GCV2